One subsystem of AGORA 1.03 Rhodococcus rhodochrous ATCC 21198, a genome-scale metabolic model of Rhodococcus rhodochrous ATCC 21198: 19 reactions and 15 genes.

1. S-adenosylmethione:2-demthylmenaquinone methyltransferase (menaquinone 8)
   2-Demethylmenaquinone 8 + S-Adenosyl-L-methionine ⇌ S-Adenosyl-L-homocysteine + H+ + Menaquinone 8  (cytosol)
   Genes: g.214743.CDS.5209

2. 2-heptaprenyl-1,4-naphthoquinone methyltransferase (EC 2.1.1.163)
   S-Adenosyl-L-methionine + Demethylphylloquinone ⇌ S-Adenosyl-L-homocysteine + H+ + phylloquinone  (cytosol)
   Genes: g.214743.CDS.5209 or g.214743.CDS.1490

3. Hydroxybenzoate octaprenyltransferase, EC 2.5.1.39
   4-hydroxybenzoate + all-trans-Octaprenyl diphosphate → 3-Octaprenyl-4-hydroxybenzoate + Diphosphate  (cytosol)
   Genes: unknown gene

4. Octaprenyl-hydroxybenzoate decarboxylase, EC 4.1.1.98
   3-Octaprenyl-4-hydroxybenzoate + H+ → 2-Octaprenylphenol + CO2  (cytosol)
   Genes: unknown gene

5. R04987
   2-Octaprenylphenol + H+ + NADPH + O2 → 2-Octaprenyl-6-hydroxyphenol + H2O + NADP+  (cytosol)
   Genes: g.214743.CDS.83 or g.214743.CDS.4985

6. 2-octaprenyl-6-hydroxyphenol methylase, EC 2.1.1.222
   2-Octaprenyl-6-hydroxyphenol + S-Adenosyl-L-methionine → 2-Octaprenyl-6-methoxyphenol + S-Adenosyl-L-homocysteine + H+  (cytosol)
   Genes: unknown gene

7. 2-octaprenyl-6-methoxyphenol hydroxylase (anaerobic)
   2-Octaprenyl-6-methoxyphenol + 2 ATP + 3 H2O + NAD+ → 2-Octaprenyl-6-methoxy-1,4-benzoquinol + 2 ADP + 3 H+ + NADH + 2 phosphate  (cytosol)

8. 2-Octaprenyl-6-methoxy-benzoquinol methylase, EC 2.1.1.201
   2-Octaprenyl-6-methoxy-1,4-benzoquinol + S-Adenosyl-L-methionine → 2-Octaprenyl-3-methyl-6-methoxy- 1,4-benzoquinol + S-Adenosyl-L-homocysteine + H+  (cytosol)

9. 2-Octaprenyl-3-methyl-6-methoxy-1,4-benzoquinol hydroxylase (anaerobic)
   2-Octaprenyl-3-methyl-6-methoxy- 1,4-benzoquinol + 2 ATP + 3 H2O + NAD+ → 2-Octaprenyl-3-methyl-5-hydroxy-6-methoxy-1,4-benzoquinol + 2 ADP + 3 H+ + NADH + 2 phosphate  (cytosol)

10. 3-Dimethylubiquinonol 3-methyltransferase, EC 2.1.1.64
   2-Octaprenyl-3-methyl-5-hydroxy-6-methoxy-1,4-benzoquinol + S-Adenosyl-L-methionine → S-Adenosyl-L-homocysteine + H+ + Ubiquinol-8  (cytosol)

11. 2-Octaprenylphenol hydroxylase (anaerobic)
   2-Octaprenylphenol + 2 ATP + 3 H2O + NAD+ → 2-Octaprenyl-6-hydroxyphenol + 2 ADP + 3 H+ + NADH + 2 phosphate  (cytosol)

12. isochorismate synthase, EC 5.4.4.2
   chorismate ⇌ Isochorismate  (cytosol)
   Genes: (g.214743.CDS.4794 or g.214743.CDS.2783) or (g.214743.CDS.2783 or g.214743.CDS.4794)

13. 2-succinyl-5-enolpyruvyl-6-hydroxy-3-cyclohexene-1-carboxylic-acid synthase
   2-Oxoglutarate + H+ + Isochorismate → 2-Succinyl-5-enolpyruvyl-6-hydroxy-3-cyclohexene-1-carboxylate + CO2  (cytosol)
   Genes: g.214743.CDS.5004

14. 2-succinyl-6-hydroxy-2,4-cyclohexadiene-1-carboxylate synthase, EC 4.2.99.20
   2-Succinyl-5-enolpyruvyl-6-hydroxy-3-cyclohexene-1-carboxylate → 2-Succinyl-6-hydroxy-2,4-cyclohexadiene-1-carboxylate + pyruvate  (cytosol)
   Genes: unknown gene

15. O-succinylbenzoate-CoA synthase, EC 4.2.1.113
   2-Succinyl-6-hydroxy-2,4-cyclohexadiene-1-carboxylate → H2O + o-Succinylbenzoate  (cytosol)
   Genes: g.214743.CDS.5573

16. o-succinylbenzoate-CoA ligase, EC 6.2.1.26
   ATP + CoA + o-Succinylbenzoate → AMP + Diphosphate + O-Succinylbenzoyl-CoA  (cytosol)
   Genes: g.214743.CDS.5381

17. naphthoate synthase, EC 4.1.3.36
   O-Succinylbenzoyl-CoA → CoA + 1,4-Dihydroxy-2-naphthoate  (cytosol)
   Genes: (g.214743.CDS.1662 or g.214743.CDS.5657) or (g.214743.CDS.2864 or g.214743.CDS.5036 or g.214743.CDS.5641)

18. 1,4-dihydroxy-2-naphthoate octaprenyltransferase (EC 2.5.1.74)
   1,4-Dihydroxy-2-naphthoate + Phytyl diphosphate ⇌ CO2 + Demethylphylloquinone + H+ + Diphosphate  (cytosol)
   Genes: g.214743.CDS.5237

19. 1,4-dihydroxy-2-naphthoate octaprenyltransferase, EC 2.5.1.74
   1,4-Dihydroxy-2-naphthoate + H+ + all-trans-Octaprenyl diphosphate → 2-Demethylmenaquinol 8 + CO2 + Diphosphate  (cytosol)
   Genes: g.214743.CDS.5237

Subsystem: Ubiquinone and other terpenoid-quinone biosynthesis